One subsystem of Shewanella_frigidimarina_NCIMB_400_SEED_model (yw595/SEED), a genome-scale metabolic model of Shewanella frigidimarina NCIMB 400: 6 reactions and 4 genes.

- Phosphate + H+ + Deoxyguanosine ⇌ Guanine + deoxyribose-1-phosphate in the cytosol. Deoxyguanosine:orthophosphate ribosyltransferase (EC 2.4.2.4), encoded by peg.957.
- Phosphate + H+ + Deoxyadenosine ⇌ Adenine + deoxyribose-1-phosphate in the cytosol. Deoxyadenosine:orthophosphate ribosyltransferase (EC 2.4.2.4), encoded by peg.957.
- deoxyribose-1-phosphate ⇌ deoxyribose-5-phosphate in the cytosol. 2-Deoxy-D-ribose 1-phosphate 1,5-phosphomutase (EC 5.4.2.7), encoded by peg.956.
- deoxyribose-5-phosphate ⇌ Acetaldehyde + Glyceraldehyde3-phosphate in the cytosol. 2-Deoxy-D-ribose-5-phosphate acetaldehyde-lyase (EC 4.1.2.4), encoded by peg.954.
- ADP + deoxyribose-5-phosphate ⇌ ATP + Thyminose in the cytosol. Deoxyribokinase (EC 2.7.1.15), encoded by peg.3267.
- Ribose 1-phosphate ⇌ ribose-5-phosphate in the cytosol. D-Ribose 1,5-phosphomutase (EC 5.4.2.7), encoded by peg.956.

Genes: peg.957, peg.956, peg.954, peg.3267

Subsystem: Deoxyribose and Deoxynucleoside Catabolism